One subsystem of AA4 (Toepfer-Lab/C7-maize-syncom), a genome-scale metabolic model of an organism or community that the file does not name: 7 reactions and 16 genes.
The model file names no subsystems; reactions are grouped by the subsystem or pathway that their identifiers have in BiGG, VMH, KEGG or MetaCyc, so a group may be only a fragment of its pathway.

- Aminoacetone + H2O + O2 -> Hydrogen peroxide + Methylglyoxal + Ammonium in the cytosol. Aminoacetone:oxygen oxidoreductase(deaminating)(flavin-containing) (EC 1.4.3.21, 1.4.3.4, 1.4.3.6), encoded by WP_079230916.1.
- H+ + Methylglyoxal + NADPH -> Acetol cytosol + NADP+ in the cytosol. Aldose reductase (methylglyoxal) (EC 1.1.1.-), encoded by WP_020883657.1 or WP_025203160.1 or WP_047955587.1 or WP_047956049.1 or WP_079231152.1 or WP_079231692.1 or WP_079231812.1 or WP_079232017.1 or WP_131828542.1.
- H+ + Methylglyoxal + NADH -> D-Lactaldehyde + NAD+ in the cytosol. D-Lactaldehyde:NAD+ 1-oxidoreductase (EC 1.1.1.78, 1.1.1.79), encoded by WP_032679239.1.
- H+ + D-Lactaldehyde + NADH <-> (R)-Propane-1,2-diol + NAD+ in the cytosol. Lacaldehyde reductase (R-propane-1,2-diol forming) (EC 1.1.1.77), encoded by WP_079230835.1.
- Reduced glutathione + Methylglyoxal -> (R)-S-Lactoylglutathione in the cytosol. Lactoylglutathione lyase (EC 4.4.1.5), encoded by WP_014168718.1 or WP_020884340.1.
- H2O + (R)-S-Lactoylglutathione -> Reduced glutathione + H+ + D-Lactate in the cytosol. Hydroxyacylglutathione hydrolase (EC 3.1.2.6), encoded by WP_079231386.1.
- Dihydroxyacetone phosphate -> Methylglyoxal + Phosphate in the cytosol. Methylglyoxal synthase (EC 4.2.3.3), encoded by WP_020884788.1 (can also be spontaneous).

Subsystem: Methylglyoxal Metabolism